Cardiolipin Biosynthesis CL(i-12:0/13:0/i-13:0/17:0) (SMP0306154)

Organism: Mus musculus
Category: Metabolite Pathway / Metabolic

Summary
Cardiolipin (CL) is an important component of the inner mitochondrial membrane where it constitutes about 20% of the total lipid composition. It is essential for the optimal function of numerous enzymes that are involved in mitochondrial energy metabolism (Wikipedia). Cardiolipin biosynthesis occurs mainly in the mitochondria, but there also exists an alternative synthesis route for CDP-diacylglycerol that takes place in the endoplasmic reticulum. This second route may supplement this pathway. All membrane-localized enzymes are coloured dark green in the image. First, dihydroxyacetone phosphate (or glycerone phosphate) from glycolysis is used by the cytosolic enzyme glycerol-3-phosphate dehydrogenase [NAD(+)] to synthesize sn-glycerol 3-phosphate. Second, the mitochondrial outer membrane enzyme glycerol-3-phosphate acyltransferase esterifies an acyl-group to the sn-1 position of sn-glycerol 3-phosphate to form 1-acyl-sn-glycerol 3-phosphate (lysophosphatidic acid or LPA). Third, the enzyme 1-acyl-sn-glycerol-3-phosphate acyltransferase converts LPA into phosphatidic acid (PA or 1,2-diacyl-sn-glycerol 3-phosphate) by esterifying an acyl-group to the sn-2 position of the glycerol backbone. PA is then transferred to the inner mitochondrial membrane to continue cardiolipin synthesis. Fourth, magnesium-dependent phosphatidate cytidylyltransferase catalyzes the conversion of PA into CDP-diacylglycerol. Fifth, CDP-diacylglycerol--glycerol-3-phosphate 3-phosphatidyltransferase synthesizes phosphatidylglycerophosphate (PGP). Sixth, phosphatidylglycerophosphatase and protein-tyrosine phosphatase dephosphorylates PGP to form phosphatidylglycerol (PG). Last, cardiolipin synthase catalyzes the synthesis of cardiolipin by transferring a phosphatidyl group from a second CDP-diacylglycerol to PG. It requires a divalent metal cation cofactor.

References
PMID 3027100, PMID 3755721, PMID 3015943, PMID 1721057, PMID 16682971, PMID 16141072